EbieneusiH348 (maureencarey/paradigm): Fatty Acid Metabolism
Organism: an organism or community that the file does not name
4 reactions and 1 gene.
The model file names no subsystems; reactions are grouped by the subsystem or pathway that their identifiers have in BiGG, VMH, KEGG or MetaCyc, so a group may be only a fragment of its pathway.

reaction | equation | compartment | EC | gene rule | PMID
Coniferonic acid:CoA ligase (AMP-forming) | ATP + Coniferonic acid (18:4(5Z,9Z,12Z,15Z)) + Coenzyme A -> AMP + Coniferonyl-coa + H+ + Diphosphate | cytosol | - | EBI_26133-t26_1-p1 | -
Fatty acid  CoA ligase  tetradecenoate | ATP + Coenzyme A + Tetradecenoate (n-C14:1) -> AMP + Diphosphate + Tetradecenoyl-CoA (n-C14:1CoA) | cytosol | 6.2.1.3 | EBI_26133-t26_1-p1 | -
Pinolenic acid:CoA ligase (AMP-forming) | ATP + Coenzyme A + Pinolenic acid (18:3(5Z,9Z,12Z)) -> AMP + Pinolenyl-coa + Diphosphate | cytosol | - | EBI_26133-t26_1-p1 | -
Long-Chain-Fatty-Acid Coenzyme A Ligase | ATP + Coenzyme A + Dodecanoate (n-C12:0) -> AMP + Dodecanoyl-CoA (n-C12:0CoA) + Diphosphate | cytosol | - | - | -